Heme synthesis in Bacillus amyloliquefaciens DSM7
Subsystem of AGORA 1.03 Bacillus amyloliquefaciens DSM7, a genome-scale metabolic model of Bacillus amyloliquefaciens DSM7. It holds 10 reactions and 15 genes.

1. glutamate-1-semialdehyde aminotransferase (G1SAT), EC 5.4.3.8
   L-Glutamate 1-semialdehyde <-> 5-Amino-4-oxopentanoate  (cytosol)
   Genes: g.2986.peg.4009 or g.2986.peg.2011

2. Porphobilinogen Synthase (PPBNGS), EC 4.2.1.24
   2 5-Amino-4-oxopentanoate -> 2 H2O + H+ + Porphobilinogen  (cytosol)
   Genes: g.2986.peg.2445

3. Hydroxymethylbilane Synthase (HMBS), EC 2.5.1.61, 4.3.1.8
   H2O + 4 Porphobilinogen -> Hydroxymethylbilane + 4 Ammonium  (cytosol)
   Genes: g.2986.peg.2196

4. Uroporphyrinogen-Iii Synthase (UPP3S), EC 4.2.1.75
   Hydroxymethylbilane -> H2O + Uroporphyrinogen III  (cytosol)
   Genes: ((g.2986.peg.443 or g.2986.peg.2018 or g.2986.peg.2340)) or ((g.2986.peg.1431))

5. Uroporphyrinogen Decarboxylase (Uroporphyrinogen Iii) (UPPDC1), EC 4.1.1.37
   4 H+ + Uroporphyrinogen III -> 4 CO2 + Coproporphyrinogen III  (cytosol)
   Genes: g.2986.peg.422

6. Coproporphyrinogen Oxidase (O2 Required) (CPPPGO), EC 1.3.3.3
   Coproporphyrinogen III + 2 H+ + O2 -> 2 CO2 + 2 H2O + Protoporphyrinogen IX  (cytosol)
   Genes: g.2986.peg.1133

7. protoporphyrin hydrolase (PPPH)
   3 O2 + 2 Protoporphyrinogen IX -> 6 H2O + 2 Protoporphyrin  (cytosol)
   Genes: g.2986.peg.44

8. Ferrochelatase, Cytosol (FCLTc)
   Fe2+ + Protoporphyrin -> 2 H+ + Protoheme  (cytosol)
   Genes: g.2986.peg.243

9. Heme O synthase (HEMEOS), EC 2.5.1.-
   Farnesyl diphosphate + H2O + Protoheme -> Heme O + Diphosphate  (cytosol)
   Genes: g.2986.peg.4196 or g.2986.peg.845 or g.2986.peg.4122

10. uroporphyrinogen decarboxylase (uroporphyrinogen I) (UPPDC2b)
   UroporphyrinogenI + 4 H+ -> 4 CO2 + Coproporphyrinogen I  (cytosol)
   Genes: g.2986.peg.422